mutant_model (krotlkpt/lehre_ralf): Exchange and demand reactions
Organism: Escherichia coli str. K-12 substr. MG1655
20 reactions.

Boundary reactions, extracellular space, leaves the system: Acetate; Acetaldehyde; 2-Oxoglutarate; Ethanol; Formate; D-Fructose; Fumarate; L-Glutamine; L-Glutamate; D-Lactate; Succinate.

Boundary reactions, extracellular space, both ways: CO2; D-Glucose; H+; H2O; Ammonium; O2; Phosphate.

Boundary reactions, extracellular space, enters the system: L-Proline.

Boundary reactions, cytosol, leaves the system: Trans 4 Hydroxy L proline.